One subsystem of Path2Models BMID000000142131, a genome-scale metabolic model of Spirochaeta thermophila (strain ATCC 700085 / DSM 6578 / Z-1203): 5 reactions and 3 genes.
The model assigns no subsystems; reactions are grouped by the KEGG pathway of their KEGG reaction, so a group may be only a fragment of its pathway. Arrows are two-way because the pipeline did not curate directions.

- H(+) + L-glutamine zwitterion + ADP + phosphate <-> NH4(+) + ATP + L-glutamate in the intracellular. L-Glutamate:ammonia ligase (ADP-forming) (EC 6.3.1.2), encoded by Spith_0267.
- H(+) + 2-oxoglutarate + L-glutamine zwitterion + NADPH <-> NADP(+) + 2 L-glutamate in the intracellular. L-Glutamate:NADP+ oxidoreductase (transaminating) (EC 1.4.1.13), encoded by Spith_1050 or Spith_1295.
- H(+) + NADH(2-) + 2-oxoglutarate + L-glutamine zwitterion <-> NAD(+) + 2 L-glutamate in the intracellular. L-glutamate:NAD+ oxidoreductase (transaminating) (EC 1.4.1.14), encoded by Spith_1050 or Spith_1295.
- H2O + NAD(+) + L-glutamate <-> H(+) + NADH(2-) + NH4(+) + 2-oxoglutarate in the intracellular. L-glutamate:NAD+ oxidoreductase (deaminating) (EC 1.4.1.2, 1.4.1.3, 1.4.1.4), encoded by Spith_1050 or Spith_1295.
- H2O + NADP(+) + L-glutamate <-> H(+) + NH4(+) + 2-oxoglutarate + NADPH in the intracellular. L-Glutamate:NADP+ oxidoreductase (deaminating) (EC 1.4.1.13, 1.4.1.2, 1.4.1.3, 1.4.1.4), encoded by Spith_1050 or Spith_1295.

Genes: Spith_1050, Spith_1295, Spith_0267

Subsystem: Nitrogen metabolism